One subsystem of AGORA 1.03 Actinomyces graevenitzii C83, a genome-scale metabolic model of Actinomyces graevenitzii C83: 5 reactions and 3 genes.

1. Cytosine Deaminase, EC 3.5.4.1
   cytosine + H2O + H+ => Ammonium + uracil  (cytosol)
   Genes: g.26676.CDS.1443

2. Cytidine Deaminase, EC 3.5.4.5
   Cytidine + H2O + H+ => Ammonium + Uridine  (cytosol)
   Genes: g.26676.CDS.1277

3. Deoxycytidine Deaminase, EC 3.5.4.5
   Deoxycytidine + H2O + H+ => Deoxyuridine + Ammonium  (cytosol)
   Genes: g.26676.CDS.1277

4. DUTP Diphosphatase, EC 3.6.1.-, 3.6.1.23, 3.6.1.9
   dUTP + H2O => dUMP + H+ + Diphosphate  (cytosol)
   Genes: g.26676.CDS.797

5. 5-Methylcytosine aminohydrolase
   5-Methylcytosine + H2O + H+ => Ammonium + Thymine  (cytosol)
   Genes: g.26676.CDS.1443

Genes: g.26676.CDS.1443, g.26676.CDS.1277, g.26676.CDS.797

Subsystem: Pyrimidine catabolism